myb71 (jotech/gapseq): 2-aminoethylphosphonate degradation I
Organism: an organism or community that the file does not name
3 reactions and 1 gene.

- NAD + CoA + Acetaldehyde ⇌ H+ + NADH + Acetyl-CoA in the cytosol. acetaldehyde:NAD+ oxidoreductase (CoA-acetylating) (EC 1.2.1.10), no gene assigned.
- NAD + CoA + Butanal ⇌ H+ + NADH + Butyryl-CoA in the cytosol. butanal:NAD+ oxidoreductase (CoA-acylating) (EC 1.2.1.10), no gene assigned.
- Pyruvate + Ciliatine ⇌ L-Alanine + Phosphonoacetaldehyde in the cytosol. (2-Aminoethyl)phosphonate:pyruvate aminotransferase (EC 2.6.1.37), encoded by MYb71_2_2014.